Genome-scale model of Yarrowia lipolytica W29 (yhong075-sketch/iyali26_gem): Transport, envelope
Organism: Yarrowia lipolytica
24 reactions and 1 gene.

- (1-3)-beta-D-glucan [endosome] ⇌ (1-3)-beta-D-glucan [cytoplasm]. (1-3)-beta-D-glucan transport, no gene assigned.
- choline [endosome] ⇌ choline [cytoplasm]. choline transport, no gene assigned.
- ergosterol [cytoplasm] ⇌ ergosterol [endosome]. ergosterol transport, no gene assigned.
- zymosterol [endosome] ⇌ zymosterol [cytoplasm]. zymosterol transport, no gene assigned.
- ATP [cytoplasm] ⇌ ATP [endosome]. ATP transport, cytoplasm-cell envelope, no gene assigned.
- ADP [cytoplasm] ⇌ ADP [endosome]. ADP transport, cytoplasm-cell envelope, no gene assigned.
- H+_p+1 [cytoplasm] ⇌ H+_p+1 [endosome]. H+ transport, cytoplasm-cell envelope, no gene assigned.
- H2O [cytoplasm] ⇌ H2O [endosome]. H2O transport, cytoplasm-cell envelope, no gene assigned.
- phosphate [cytoplasm] ⇌ phosphate [endosome]. phosphate transport, cytoplasm-cell envelope, no gene assigned.
- sn-glycero-3-phosphocholine [endosome] ⇌ sn-glycero-3-phosphocholine [cytoplasm]. sn-glycero-3-phosphocholine transport, cell envelope-cytoplasm, no gene assigned.
- 1-(sn-glycero-3-phospho)-1D-myo-inositol [endosome] ⇌ 1-(sn-glycero-3-phospho)-1D-myo-inositol [cytoplasm]. 1-(sn-glycero-3-phospho)-1D-myo-inositol transport, cell envelope-cytoplasm, no gene assigned.
- palmitate [endosome] ⇌ palmitate [cytoplasm]. palmitate transport, cell envelope-cytoplasm, no gene assigned.
- palmitoleate [endosome] ⇌ palmitoleate [cytoplasm]. palmitoleate transport, cell envelope-cytoplasm, no gene assigned.
- stearate [endosome] ⇌ stearate [cytoplasm]. stearate transport, cell envelope-cytoplasm, no gene assigned.
- oleate [endosome] ⇌ oleate [cytoplasm]. oleate transport, cell envelope-cytoplasm, no gene assigned.
- icosanoyl-CoA [endosome] ⇌ icosanoyl-CoA [cytoplasm]. icosanoyl-CoA transport, cell envelope-cytoplasm, no gene assigned.
- docosanoyl-CoA [endosome] ⇌ docosanoyl-CoA [cytoplasm]. docosanoyl-CoA transport, cell envelope-cytoplasm, no gene assigned.
- tetracosanoyl-CoA [endosome] ⇌ tetracosanoyl-CoA [cytoplasm]. tetracosanoyl-CoA transport, cell envelope-cytoplasm, no gene assigned.
- hexacosanoyl-CoA [endosome] ⇌ hexacosanoyl-CoA [cytoplasm]. hexacosanoyl-CoA transport, cell envelope-cytoplasm, no gene assigned.
- 1-phosphatidyl-1D-myo-inositol 4,5-bisphosphate [endosome] ⇌ 1-phosphatidyl-1D-myo-inositol 4,5-bisphosphate [cytoplasm]. 1-phosphatidyl-1D-myo-inositol 4,5-bisphosphate transport, cell envelope-cytoplasm, no gene assigned.
- 1-phosphatidyl-1D-myo-inositol 4-phosphate [endosome] ⇌ 1-phosphatidyl-1D-myo-inositol 4-phosphate [cytoplasm]. 1-phosphatidyl-1D-myo-inositol 4-phosphate transport, cell envelope-cytoplasm, no gene assigned.
- phosphatidylcholine [cytoplasm] ⇌ phosphatidylcholine [endosome]. phosphatidylcholine transport (EC 7.6.2.1), encoded by YALI1_C00694g [YALI1C00694g].
- phosphatidylethanolamine [cytoplasm] ⇌ phosphatidylethanolamine [endosome]. phosphatidylethanolamine transport (EC 7.6.2.1), encoded by YALI1_C00694g [YALI1C00694g].
- phosphatidyl-L-serine [cytoplasm] ⇌ 1-acylglycerophosphoethanolamine [endosome]. phosphatidyl-L-serine transport (EC 7.6.2.1), encoded by YALI1_C00694g [YALI1C00694g].